One subsystem of Gut microbiome atlas model msp_0329, a genome-scale metabolic model of Clostridium butyricum (metagenomic species pangenome msp_0329): 13 reactions.
The model file names no subsystems; reactions are grouped by the subsystem or pathway that their identifiers have in BiGG, VMH, KEGG or MetaCyc, so a group may be only a fragment of its pathway.

1. rxn00735, EC 1.1.1.85
   NADH + CO2 + 2-Oxobutyrate <=> NAD + D-erythro-3-Methylmalate  (cytosol)

2. rxn02751
   H2O + Citraconate <=> D-erythro-3-Methylmalate  (cytosol)

3. L-Valine:pyruvate aminotransferase, EC 2.6.1.66
   Pyruvate + L-Valine <=> L-Alanine + 3-Methyl-2-oxobutanoate  (cytosol)

4. 3-Carboxy-3-hydroxy-4-methylpentanoate 3-methyl-2-oxobutanoate-lyase, EC 2.3.3.13, 4.1.3.12
   H2O + Acetyl-CoA + 3-Methyl-2-oxobutanoate => CoA + H+ + 2-Isopropylmalate  (cytosol)

5. 2-Isopropylmalate hydro-lyase, EC 4.2.1.33
   2-Isopropylmalate <=> H2O + 2-Isopropylmaleate  (cytosol)

6. 3-Isopropylmalate hydro-lyase, EC 4.2.1.33
   3-Isopropylmalate <=> H2O + 2-Isopropylmaleate  (cytosol)

7. (R)-2-Methylmalate hydro-lyase, EC 4.2.1.35
   D-Citramalate <=> H2O + Citraconate  (cytosol)

8. 3-Isopropylmalate:NAD+ oxidoreductase, EC 1.1.1.85
   NAD + 3-Isopropylmalate <=> NADH + H+ + 2-isopropyl-3-oxosuccinate  (cytosol)

9. (R)-2,3-Dihydroxy-3-methylbutanoate:NADP+ oxidoreductase, EC 1.1.1.86
   NADPH + H+ + 2-Oxo-3-hydroxyisovalerate => NADP + 2,3-Dihydroxy-isovalerate  (cytosol)

10. 2-aceto-2-hydroxybutanoate synthase, EC 4.1.3.18
   Pyruvate + H+ + 2-Oxobutyrate => CO2 + 2-Aceto-2-hydroxybutanoate  (cytosol)

11. (S)-2-Aceto-2-hydroxybutanoate:NADP+ oxidoreductase (isomerizing), EC 1.1.1.86, 5.4.99.3
   2-Aceto-2-hydroxybutanoate <=> (R)-3-Hydroxy-3-methyl-2-oxopentanoate  (cytosol)

12. (R)-2,3-Dihydroxy-3-methylpentanoate:NADP+ oxidoreductase, EC 1.1.1.86
   NADPH + H+ + (R)-3-Hydroxy-3-methyl-2-oxopentanoate => NADP + 2,3-Dihydroxy-3-methylvalerate  (cytosol)

13. (R)-2,3-Dihydroxy-3-methylpentanoate hydro-lyase, EC 4.2.1.9
   2,3-Dihydroxy-3-methylvalerate => H2O + 3MOP  (cytosol)

Subsystem: Valine, leucine and isoleucine biosynthesis